A KEGG organism pathway
Organism: Cupriavidus necator NH9 (Prokaryotes > Bacteria > Betaproteobacteria > Cupriavidus)
The steps and any description are KEGG's general ones. This genome's genes are matched to them by orthology.

[Reactions]
  di-trans,poly-cis-Undecaprenyl diphosphate => di-trans,poly-cis-Undecaprenyl phosphate. di-trans,poly-cis-Undecaprenyl diphosphate + H2O <=> di-trans,poly-cis-Undecaprenyl phosphate + Orthophosphate (R05627, EC 3.6.1.27). Catalysed by undecaprenyl-diphosphatase: BJN34_15420.
  N-Acetyl-alpha-D-glucosaminyl-diphospho-ditrans,octacis-undecaprenol + UDP-N-acetyl-D-mannosamine => N-Acetyl-beta-D-mannosaminyl-(1->4)-N-acetyl-alpha-D-glucosaminyl-diphospho-ditrans,octacis-undecaprenol. UDP-N-acetyl-D-mannosamine + N-Acetyl-alpha-D-glucosaminyl-diphospho-ditrans,octacis-undecaprenol <=> N-Acetyl-beta-D-mannosaminyl-(1->4)-N-acetyl-alpha-D-glucosaminyl-diphospho-ditrans,octacis-undecaprenol + UDP (R06129, EC 2.4.1.187). Catalysed by N-acetylglucosaminyldiphosphoundecaprenol N-acetyl-beta-D-mannosaminyltransferase: BJN34_33060.

The pathway described above: Teichoic acid biosynthesis - Cupriavidus necator NH9
KEGG pathway cuh00552
Class: Metabolism > Glycan biosynthesis and metabolism
